NT5045 (franciscozorrilla/melanie_screen_GEMs): Glycine and Serine Metabolism
Organism: an organism or community that the file does not name
8 reactions and 7 genes.
The model file names no subsystems; reactions are grouped by the subsystem or pathway that their identifiers have in BiGG, VMH, KEGG or MetaCyc, so a group may be only a fragment of its pathway.

- NADP+ + D-Serine ⇌ 2-Aminomalonate semialdehyde + H+ + NADPH in the cytosol. D-serine dehydrogenase, no gene assigned.
- NADP+ + L-Serine ⇌ 2-Aminomalonate semialdehyde + H+ + NADPH in the cytosol. L-serine dehydrogenase (EC 1.1.1.276), encoded by NZ_NNSR01000046_1_16.
- 3-Phospho-D-glycerate + NAD+ → 3-Phosphohydroxypyruvate + H+ + NADH in the cytosol. Phosphoglycerate dehydrogenase (EC 1.1.1.95), encoded by NZ_NNSR01000013_1_15.
- 3-Phosphohydroxypyruvate + L-Glutamate → 2-Oxoglutarate + O-Phospho-L-serine in the cytosol. Phosphoserine transaminase (EC 2.6.1.52), encoded by NZ_NNSR01000013_1_14.
- H2O + O-Phospho-L-serine → Phosphate + L-Serine in the cytosol. Phosphoserine phosphatase (L-serine) (EC 3.1.3.3), encoded by NZ_NNSR01000026_1_37 or NZ_NNSR01000063_1_87.
- L-Serine + 5,6,7,8-Tetrahydrofolate ⇌ Glycine + H2O + 5,10-Methylenetetrahydrofolate in the cytosol. Glycine hydroxymethyltransferase, reversible (EC 2.1.2.1), encoded by NZ_NNSR01000073_1_74.
- L-Serine → Ammonium + Pyruvate in the cytosol. L-serine deaminase (EC 4.3.1.19), encoded by NZ_NNSR01000028_1_32.
- NAD+ + L-Threonine → L-2-Amino-3-oxobutanoate + H+ + NADH in the cytosol. L-threonine dehydrogenase (EC 1.1.1.103), no gene assigned.

Genes: NZ_NNSR01000073_1_74, NZ_NNSR01000046_1_16, NZ_NNSR01000013_1_15, NZ_NNSR01000013_1_14, NZ_NNSR01000026_1_37, NZ_NNSR01000063_1_87, NZ_NNSR01000028_1_32